blankName (saracardoso/Metabolic_Models): Chondroitin sulfate degradation
Organism: Homo sapiens
44 reactions and 17 genes.

- chondroitin sulfate A (GalNAc4S-GlcA) proteoglycan + H2O -> [protein]-L-serine + chondroitin sulfate A (GalNAc4S-GlcA), free chain in the lysosome. MAR07501, no gene assigned.
- chondroitin sulfate A (GalNAc4S-GlcA), free chain + H2O -> chondroitin sulfate A (GalNAc4S-GlcA), degradation product 1 + H+ + sulfate in the lysosome. MAR07502 (EC 3.1.6.12), encoded by ARSB. Closed in the default model.
- chondroitin sulfate A (GalNAc4S-GlcA), degradation product 1 + H2O -> chondroitin sulfate A (GalNAc4S-GlcA), degradation product 2 + N-acetylgalactosamine in the lysosome. MAR07504 (EC 3.2.1.52), encoded by HEXB or HEXD or HEXA. Closed in the default model.
- chondroitin sulfate A (GalNAc4S-GlcA), degradation product 2 + H2O -> chondroitin sulfate A (GalNAc4S-GlcA), degradation product 3 + glucuronate in the lysosome. MAR07505 (EC 3.2.1.31), encoded by KL or GUSB.
- chondroitin sulfate A (GalNAc4S-GlcA), degradation product 3 + H2O -> chondroitin sulfate A (GalNAc4S-GlcA), degradation product 4 + H+ + sulfate in the lysosome. MAR07506 (EC 3.1.6.12), encoded by ARSB.
- chondroitin sulfate A (GalNAc4S-GlcA), degradation product 4 + H2O -> chondroitin sulfate A (GalNAc4S-GlcA), degradation product 5 + N-acetylgalactosamine in the lysosome. MAR07507 (EC 3.2.1.35, 3.2.1.52), encoded by HEXB or HYAL2 or HYAL4 or SPAM1 or HYAL1 or HEXD or HYAL3 or HEXA.
- chondroitin sulfate A (GalNAc4S-GlcA), degradation product 5 + 4 H2O -> D-xylose + 2 galactose + glucuronate + H+ + sulfate in the lysosome. MAR07508, no gene assigned.
- chondroitin sulfate A (GalNAc4S-GlcA), free chain + 2 H2O -> chondroitin sulfate A (GalNAc4S-GlcA), degradation product 2 + H+ + N-acetylgalactosamine + sulfate in the lysosome. MAR07503 (EC 3.2.1.35, 3.2.1.52), encoded by HEXB or HYAL2 or HYAL4 or SPAM1 or HYAL1 or HEXD or HYAL3 or HEXA.
- chondroitin sulfate B - dermatan sulfate (IdoA2S-GalNAc4S) proteoglycan + H2O -> [protein]-L-serine + chondroitin sulfate B - dermatan sulfate (IdoA2S-GalNAc4S), free chain in the lysosome. MAR07513, no gene assigned.
- chondroitin sulfate B - dermatan sulfate (IdoA2S-GalNAc4S), free chain + H2O -> chondroitin sulfate B - dermatan sulfate (IdoA2S-GalNAc4S), degradation product 1 + H+ + sulfate in the lysosome. MAR07514 (EC 3.1.6.12), encoded by ARSB. Closed in the default model.
- chondroitin sulfate B - dermatan sulfate (IdoA2S-GalNAc4S), degradation product 1 + H2O -> chondroitin sulfate B - dermatan sulfate (IdoA2S-GalNAc4S), degradation product 2 + N-acetylgalactosamine in the lysosome. MAR07516 (EC 3.2.1.52), encoded by HEXB or HEXD or HEXA. Closed in the default model.
- chondroitin sulfate B - dermatan sulfate (IdoA2S-GalNAc4S), degradation product 2 + H2O -> chondroitin sulfate B - dermatan sulfate (IdoA2S-GalNAc4S), degradation product 3 + H+ + sulfate in the lysosome. MAR07517 (EC 3.1.6.13), encoded by IDS.
- chondroitin sulfate B - dermatan sulfate (IdoA2S-GalNAc4S), degradation product 3 + H2O -> chondroitin sulfate A (GalNAc4S-GlcA), degradation product 3 + L-iduronic acid in the lysosome. MAR07518 (EC 3.2.1.76), encoded by IDUA.
- chondroitin sulfate B - dermatan sulfate (IdoA2S-GalNAc4S), free chain + 2 H2O -> chondroitin sulfate B - dermatan sulfate (IdoA2S-GalNAc4S), degradation product 2 + H+ + N-acetylgalactosamine + sulfate in the lysosome. MAR07515 (EC 3.2.1.35, 3.2.1.52), encoded by HEXB or HYAL2 or HYAL4 or SPAM1 or HYAL1 or HEXD or HYAL3 or HEXA.
- chondroitin sulfate C (GalNAc6S-GlcA) proteoglycan + H2O -> [protein]-L-serine + chondroitin sulfate C (GalNAc6S-GlcA), free chain in the lysosome. MAR07525, no gene assigned.
- chondroitin sulfate C (GalNAc6S-GlcA), free chain + H2O -> chondroitin sulfate C (GalNAc6S-GlcA), degradation product 1 + H+ + sulfate in the lysosome. MAR07526 (EC 3.1.6.4, 3.2.1.18, 3.2.1.23, 3.4.16.5), encoded by CTSA and GALNS and GLB1 and NEU1.
- chondroitin sulfate C (GalNAc6S-GlcA), degradation product 1 + H2O -> chondroitin sulfate C (GalNAc6S-GlcA), degradation product 2 + N-acetylgalactosamine in the lysosome. MAR07528 (EC 3.2.1.52), encoded by HEXB or HEXD or HEXA.
- chondroitin sulfate C (GalNAc6S-GlcA), degradation product 2 + H2O -> chondroitin sulfate C (GalNAc6S-GlcA), degradation product 3 + glucuronate in the lysosome. MAR07529 (EC 3.2.1.31), encoded by KL or GUSB.
- chondroitin sulfate C (GalNAc6S-GlcA), degradation product 3 + H2O -> chondroitin sulfate C (GalNAc6S-GlcA), degradation product 4 + H+ + sulfate in the lysosome. MAR07530 (EC 3.1.6.4, 3.2.1.18, 3.2.1.23, 3.4.16.5), encoded by CTSA and GALNS and GLB1 and NEU1.
- chondroitin sulfate C (GalNAc6S-GlcA), degradation product 4 + H2O -> chondroitin sulfate C (GalNAc6S-GlcA), degradation product 5 + N-acetylgalactosamine in the lysosome. MAR07532 (EC 3.2.1.52), encoded by HEXB or HEXD or HEXA.
- chondroitin sulfate C (GalNAc6S-GlcA), degradation product 5 + 4 H2O -> D-xylose + 2 galactose + glucuronate + H+ + sulfate in the lysosome. MAR07533, no gene assigned.
- chondroitin sulfate C (GalNAc6S-GlcA), degradation product 3 + 2 H2O -> chondroitin sulfate C (GalNAc6S-GlcA), degradation product 5 + H+ + N-acetylgalactosamine + sulfate in the lysosome. MAR07531 (EC 3.2.1.52), encoded by HEXB or HEXD or HEXA. Closed in the default model.
- chondroitin sulfate C (GalNAc6S-GlcA), free chain + 2 H2O -> chondroitin sulfate C (GalNAc6S-GlcA), degradation product 2 + H+ + N-acetylgalactosamine + sulfate in the lysosome. MAR07527 (EC 3.2.1.52), encoded by HEXB or HEXD or HEXA. Closed in the default model.
- chondroitin sulfate D (GlcNAc6S-GlcA2S) proteoglycan + H2O -> [protein]-L-serine + chondroitin sulfate D (GlcNAc6S-GlcA2S), free chain in the lysosome. MAR07541, no gene assigned.
- chondroitin sulfate D (GlcNAc6S-GlcA2S), free chain + H2O -> chondroitin sulfate D (GlcNAc6S-GlcA2S), degradation product 1 + H+ + sulfate in the lysosome. MAR07542 (EC 3.1.6.4, 3.2.1.18, 3.2.1.23, 3.4.16.5), encoded by CTSA and GALNS and GLB1 and NEU1.
- chondroitin sulfate D (GlcNAc6S-GlcA2S), degradation product 1 + H2O -> chondroitin sulfate D (GlcNAc6S-GlcA2S), degradation product 2 + N-acetylgalactosamine in the lysosome. MAR07544 (EC 3.2.1.52), encoded by HEXB or HEXD or HEXA.
- chondroitin sulfate D (GlcNAc6S-GlcA2S), degradation product 2 + H2O -> chondroitin sulfate D (GlcNAc6S-GlcA2S), degradation product 3 + H+ + sulfate in the lysosome. MAR07545, no gene assigned.
- chondroitin sulfate D (GlcNAc6S-GlcA2S), degradation product 3 + H2O -> chondroitin sulfate D (GlcNAc6S-GlcA2S), degradation product 4 + glucuronate in the lysosome. MAR07546 (EC 3.2.1.31), encoded by KL or GUSB.
- chondroitin sulfate D (GlcNAc6S-GlcA2S), degradation product 4 + H2O -> chondroitin sulfate D (GlcNAc6S-GlcA2S), degradation product 5 + H+ + sulfate in the lysosome. MAR07547 (EC 3.1.6.4, 3.2.1.18, 3.2.1.23, 3.4.16.5), encoded by CTSA and GALNS and GLB1 and NEU1.
- chondroitin sulfate D (GlcNAc6S-GlcA2S), degradation product 5 + H2O -> chondroitin sulfate D (GlcNAc6S-GlcA2S), degradation product 6 + N-acetylgalactosamine in the lysosome. MAR07549 (EC 3.2.1.52), encoded by HEXB or HEXD or HEXA.
- chondroitin sulfate D (GlcNAc6S-GlcA2S), degradation product 6 + H2O -> chondroitin sulfate C (GalNAc6S-GlcA), degradation product 5 + H+ + sulfate in the lysosome. MAR07550, no gene assigned.
- chondroitin sulfate D (GlcNAc6S-GlcA2S), degradation product 4 + 2 H2O -> chondroitin sulfate D (GlcNAc6S-GlcA2S), degradation product 6 + H+ + N-acetylgalactosamine + sulfate in the lysosome. MAR07548 (EC 3.2.1.52), encoded by HEXB or HEXD or HEXA. Closed in the default model.
- chondroitin sulfate D (GlcNAc6S-GlcA2S), free chain + 2 H2O -> chondroitin sulfate D (GlcNAc6S-GlcA2S), degradation product 2 + H+ + N-acetylgalactosamine + sulfate in the lysosome. MAR07543 (EC 3.2.1.52), encoded by HEXB or HEXD or HEXA. Closed in the default model.
- chondroitin sulfate E (GalNAc4,6diS-GlcA) proteoglycan + H2O -> [protein]-L-serine + chondroitin sulfate E (GalNAc4,6diS-GlcA), free chain in the lysosome. MAR07557, no gene assigned.
- chondroitin sulfate E (GalNAc4,6diS-GlcA), free chain + H2O -> chondroitin sulfate E (GalNAc4,6diS-GlcA), degradation product 1 + H+ + sulfate in the lysosome. MAR07558 (EC 3.1.6.12), encoded by ARSB.
- chondroitin sulfate E (GalNAc4,6diS-GlcA), degradation product 1 + H2O -> chondroitin sulfate E (GalNAc4,6diS-GlcA), degradation product 2 + H+ + sulfate in the lysosome. MAR07560 (EC 3.1.6.4, 3.2.1.18, 3.2.1.23, 3.4.16.5), encoded by CTSA and GALNS and GLB1 and NEU1.
- chondroitin sulfate E (GalNAc4,6diS-GlcA), degradation product 2 + H2O -> chondroitin sulfate E (GalNAc4,6diS-GlcA), degradation product 3 + N-acetylgalactosamine in the lysosome. MAR07561 (EC 3.2.1.52), encoded by HEXB or HEXD or HEXA.
- chondroitin sulfate E (GalNAc4,6diS-GlcA), degradation product 3 + H2O -> chondroitin sulfate E (GalNAc4,6diS-GlcA), degradation product 4 + glucuronate in the lysosome. MAR07562 (EC 3.2.1.31), encoded by KL or GUSB.
- chondroitin sulfate E (GalNAc4,6diS-GlcA), degradation product 4 + 3 H2O -> chondroitin sulfate E (GalNAc4,6diS-GlcA), degradation product 7 + 2 H+ + N-acetylgalactosamine + 2 sulfate in the lysosome. MAR07563 (EC 3.2.1.52), encoded by HEXB or HEXD or HEXA.
- chondroitin sulfate E (GalNAc4,6diS-GlcA), degradation product 7 + 5 H2O -> D-xylose + 2 galactose + glucuronate + 2 H+ + 2 sulfate in the lysosome. MAR07567, no gene assigned.
- chondroitin sulfate E (GalNAc4,6diS-GlcA), degradation product 4 + H2O -> chondroitin sulfate E (GalNAc4,6diS-GlcA), degradation product 5 + H+ + sulfate in the lysosome. MAR07564 (EC 3.1.6.12), encoded by ARSB. Closed in the default model.
- chondroitin sulfate E (GalNAc4,6diS-GlcA), degradation product 5 + H2O -> chondroitin sulfate E (GalNAc4,6diS-GlcA), degradation product 6 + H+ + sulfate in the lysosome. MAR07565 (EC 3.4.16.5, 3.2.1.35, 3.1.6.4, 3.2.1.23), encoded by CTSA or HYAL2 or HYAL4 or SPAM1 or HYAL1 or GALNS or GLB1 or HYAL3. Closed in the default model.
- chondroitin sulfate E (GalNAc4,6diS-GlcA), degradation product 6 + H2O -> chondroitin sulfate E (GalNAc4,6diS-GlcA), degradation product 7 + N-acetylgalactosamine in the lysosome. MAR07566 (EC 3.2.1.52), encoded by HEXB or HEXD or HEXA. Closed in the default model.
- chondroitin sulfate E (GalNAc4,6diS-GlcA), free chain + 3 H2O -> chondroitin sulfate E (GalNAc4,6diS-GlcA), degradation product 3 + 2 H+ + N-acetylgalactosamine + 2 sulfate in the lysosome. MAR07559 (EC 3.2.1.35, 3.2.1.52), encoded by HEXB or HYAL2 or HYAL4 or SPAM1 or HYAL1 or HEXD or HYAL3 or HEXA. Closed in the default model.